One subsystem of E. coli pgi16h (JBEI/jqmm), a genome-scale metabolic model of Escherichia coli str. K-12 substr. MG1655: 130 reactions and 128 genes.

reaction | equation | compartment | EC | gene rule | PMID
2-dehydro-D-gluconate reductase (NADH) | 2 Dehydro D gluconate + H + Nicotinamide adenine dinucleotide reduced -> D Gluconate + NAD+ | cytosol | - | ghrB [b3553] | -
5-dehydro-D-gluconate reductase | 5 Dehydro D gluconate + H + Nicotinamide adenine dinucleotide phosphate reduced <-> D Gluconate + NADP+ | cytosol | 1.1.1, 1.1.1.69 | idnO [b4266] | -
Gluconokinase | ATP + D Gluconate -> 6 Phospho D gluconate + ADP + H | cytosol | 2.7.1.12 | idnK [b4268] or gntK [b3437] | -
2-dehydro-D-gluconate reductase (NADPH) | 2 Dehydro D gluconate + H + Nicotinamide adenine dinucleotide phosphate reduced -> D Gluconate + NADP+ | cytosol | 1.1.1.215 | ghrB [b3553] | -
3-hydroxycinnamate hydroxylase | 3 hydroxycinnamic acid + H + Nicotinamide adenine dinucleotide reduced + O2 -> 2 3 dihydroxicinnamic acid + H2O + NAD+ | cytosol | 1.14.13.127 | mhpA [b0347] | -
2,3-dihydroxycinnamate 1,2-dioxygenase | 2 3 dihydroxicinnamic acid + O2 -> 2 hydroxy 6 ketononatrienedioate | cytosol | 1.13.11.16 | mhpB [b0348] | -
2-hydroxy-6-ketononotrienedioate hydrolase | H2O + 2 hydroxy 6 ketononatrienedioate -> Fumarate + 2 H + 2 Oxopent 4 enoate | cytosol | 3.7.1.14 | mhpC [b0349] | -
2-oxopent-4-enoate hydratase | H2O + 2 Oxopent 4 enoate -> 4 Hydroxy 2 oxopentanoate | cytosol | 4.2.1.80 | mhpD [b0350] | -
4-hydroxy-2-oxopentanoate aldolase | 4 Hydroxy 2 oxopentanoate -> Acetaldehyde + Pyruvate | cytosol | 4.1.2, 4.1.2.n4, 4.1.3.39 | mhpE [b0352] | -
ACALDi | Acetaldehyde + CoA + NAD+ -> Acetyl CoA + H + Nicotinamide adenine dinucleotide reduced | cytosol | - | mhpF [b0351] | -
Acetyl-CoA:acetoacetyl-CoA transferase | Acetoacetate + Acetyl CoA -> Acetoacetyl CoA + Acetate | cytosol | 2.8.3.8, 2.8.3.9 | atoD [b2221] and atoA [b2222] | -
Acetyl-CoA:butyrate-CoA transferase | Acetyl CoA + Butyrate n C40 -> Acetate + Butanoyl CoA | cytosol | 2.8.3.8 | atoD [b2221] and atoA [b2222] | -
Fatty acid oxidation (Butanoyl-CoA ) | Butanoyl CoA + FAD + H2O + NAD+ -> Acetoacetyl CoA + FADH2 + H + Nicotinamide adenine dinucleotide reduced | cytosol | - | fadB [b3846] and fadE [b0221] | -
Aldehyde dehydrogenase (acetaldehyde, NAD) | Acetaldehyde + H2O + NAD+ -> Acetate + 2 H + Nicotinamide adenine dinucleotide reduced | cytosol | 1.2.1.3, 1.2.1.5 | puuC [b1300] | -
2-dehydro-3-deoxy-6-phosphogalactonate aldolase | 2 Dehydro 3 deoxy D galactonate 6 phosphate <-> Glyceraldehyde 3 phosphate + Pyruvate | cytosol | 4.1.2.21, 4.1.2.55 | b3692 | -
Tagatose-bisphosphate aldolase | D Tagatose 1 6 biphosphate <-> Dihydroxyacetone phosphate + Glyceraldehyde 3 phosphate | cytosol | 4.1.2.40 | (kbaZ [b3132] and kbaY [b3137]) or (gatZ [b2095] and gatY [b2096]) | -
L-fuculose 1-phosphate aldolase | L Fuculose 1 phosphate <-> Dihydroxyacetone phosphate + L Lactaldehyde | cytosol | 4.1.2.17 | fucA [b2800] or ygbL [b2738] | -
Glycerol-3-phosphate dehydrogenase (NADP) | Glycerol 3 phosphate + NADP+ <-> Dihydroxyacetone phosphate + H + Nicotinamide adenine dinucleotide phosphate reduced | cytosol | 1.1.1.94 | gpsA [b3608] | -
Rhamnulose-1-phosphate aldolase | L Rhamnulose 1 phosphate <-> Dihydroxyacetone phosphate + L Lactaldehyde | cytosol | 4.1.2.19 | rhaD [b3902] | -
LCAD | H2O + L Lactaldehyde + NAD+ <-> 2 H + L Lactate + Nicotinamide adenine dinucleotide reduced | cytosol | - | aldA [b1415] or aldB [b3588] or frmA [b0356] or puuC [b1300] | -
Lactaldehyde dehydrogenase | H2O + L Lactaldehyde + NAD+ -> 2 H + L Lactate + Nicotinamide adenine dinucleotide reduced | cytosol | 1.2.1.22 | adhE [b1241] | -
Lacaldehyde reductase (S-propane-1,2-diol forming) | H + L Lactaldehyde + Nicotinamide adenine dinucleotide reduced <-> S Propane 1 2 diol + NAD+ | cytosol | 1.1.1.77 | fucO [b2799] | -
Methylisocitrate lyase | methylisocitrate <-> Pyruvate + Succinate | cytosol | 4.1.3.30 | prpB [b0331] | -
Propanoyl-CoA: succinate CoA-transferase | Propanoyl CoA + Succinate -> Propionate n C30 + Succinyl CoA | cytosol | 2.8.3.1 | scpC [b2920] | -
Acetate-CoA ligase (ADP-forming) | ATP + CoA + Propionate n C30 -> ADP + Phosphate + Propanoyl CoA | cytosol | 6.2.1.13 | prpE [b0335] | -
2-methylcitrate synthase | H2O + Oxaloacetate + Propanoyl CoA -> 2 Methylcitrate + CoA + H | cytosol | 2.3.3.5 | prpC [b0333] | -
2-methylcitrate dehydratase | 2 Methylcitrate -> cis 2 Methylaconitate + H2O | cytosol | 4.2.1.79 | prpD [b0334] | -
MICITD | cis 2 Methylaconitate + H2O -> methylisocitrate | cytosol | - | acnA [b1276] or acnB [b0118] | -
Phosphate acetyltransferase | Phosphate + Propanoyl CoA -> CoA + Propanoyl phosphate | cytosol | 2.3.1.222, 2.3.1.8 | pta [b2297] | -
Propionate kinase | ADP + Propanoyl phosphate <-> ATP + Propionate n C30 | cytosol | 2.7.2.15 | tdcD [b3115] | -
Methylmalonyl-CoA mutase | Succinyl CoA -> R Methylmalonyl CoA | cytosol | 5.4.99.2 | scpA [b2917] | -
Methylmalonyl-CoA epimerase | R Methylmalonyl CoA <-> S Methylmalonyl CoA | cytosol | 5.1.99.1 | - | -
Methylmalonyl-CoA decarboxylase | H + S Methylmalonyl CoA -> CO2 + Propanoyl CoA | cytosol | 4.1.1.41, 4.1.1.9 | scpB [b2919] | -
3-(3-hydroxy-phenyl)propionate hydroxylase | 3 3 hydroxy phenyl propionate + H + Nicotinamide adenine dinucleotide reduced + O2 -> 3 2 3 Dihydroxyphenyl propanoate + H2O + NAD+ | cytosol | 1.14.13.127 | mhpA [b0347] | -
2,3-dihydroxypheylpropionate 1,2-dioxygenase | 3 2 3 Dihydroxyphenyl propanoate + O2 -> 2 Hydroxy 6 oxonona 2 4 diene 1 9 dioate | cytosol | 1.13.11.16 | mhpB [b0348] | -
2-hydroxy-6-ketonona-2,4-dienedioic acid hydrolase | H2O + 2 Hydroxy 6 oxonona 2 4 diene 1 9 dioate -> 2 H + 2 Oxopent 4 enoate + Succinate | cytosol | 3.7.1.14 | mhpC [b0349] | -
Arabinose-5-phosphate isomerase | D Ribulose 5 phosphate <-> D Arabinose 5 phosphate | cytosol | 5.3.1.13 | - | -
Arbutin 6-phosphate glucohydrolase | Arbutin 6 phosphate + H2O -> D Glucose 6 phosphate + Hydroquinone | cytosol | 3.2.1.86 | bglA [b2901] | -
Phosphoglucomutase | D Glucose 1 phosphate <-> D Glucose 6 phosphate | cytosol | 5.4.2.2, 5.4.2.5, 5.4.2.8 | pgm [b0688] or yqaB [b2690] | -
Alpha,alpha-trehalose-phosphate synthase (UDP-forming) | D Glucose 6 phosphate + UDPglucose -> H + alpha alpha Trehalose 6 phosphate + UDP | cytosol | 2.4.1.15 | otsA [b1896] | -
Trehalose-6-phosphate hydrolase | H2O + alpha alpha Trehalose 6 phosphate -> D Glucose 6 phosphate + D Glucose | cytosol | 3.2.1.122, 3.2.1.93 | treC [b4239] | -
Trehalose-phosphatase | H2O + alpha alpha Trehalose 6 phosphate -> Phosphate + Trehalose | cytosol | 3.1.3.12 | otsB [b1897] | -
Alpha,alpha-trehalase | H2O + Trehalose -> 2 D Glucose | cytosol | 3.2.1.28 | treF [b3519] | -
N-Acetylneuraminate lyase | N Acetylneuraminate -> N Acetyl D mannosamine + Pyruvate | cytosol | 4.1.3.3 | nanA [b3225] | -
N-acetylglucosamine-6-phosphate deacetylase | N Acetyl D glucosamine 6 phosphate + H2O -> Acetate + D Glucosamine 6 phosphate | cytosol | 3.5.1.25 | nagA [b0677] | -
Glucosamine-6-phosphate deaminase | D Glucosamine 6 phosphate + H2O -> D Fructose 6 phosphate + Ammonium | cytosol | 3.5.99.6 | nagB [b0678] | -
Mannitol-1-phosphate 5-dehydrogenase | D Mannitol 1 phosphate + NAD+ <-> D Fructose 6 phosphate + H + Nicotinamide adenine dinucleotide reduced | cytosol | 1.1.1.17 | mtlD [b3600] | -
Mannose-6-phosphate isomerase | D Mannose 6 phosphate <-> D Fructose 6 phosphate | cytosol | 5.3.1.8 | manA [b1613] | -
Sorbitol-6-phosphate dehydrogenase | NAD+ + D Sorbitol 6 phosphate <-> D Fructose 6 phosphate + H + Nicotinamide adenine dinucleotide reduced | cytosol | 1.1.1.140 | srlD [b2705] | -
Alcohol dehydrogenase (glycerol) | D Glyceraldehyde + H + Nicotinamide adenine dinucleotide reduced <-> Glycerol + NAD+ | cytosol | 1.1.1.21, 1.1.1.72 | frmA [b0356] | -
Glycerol dehydrogenase | Glycerol + NAD+ -> Dihydroxyacetone + H + Nicotinamide adenine dinucleotide reduced | cytosol | 1.1.1.6 | gldA [b3945] | -
Dihydroxyacetone phosphotransferase | Dihydroxyacetone + Phosphoenolpyruvate -> Dihydroxyacetone phosphate + Pyruvate | cytosol | 2.7.1.121 | dhaK [b1200] and dhaL [b1199] and dhaM [b1198] and ptsH [b2415] and ptsI [b2416] | -
Glycerol kinase | ATP + Glycerol -> ADP + Glycerol 3 phosphate + H | cytosol | 2.7.1.30 | glpK [b3926] | -
Altronate hydrolase | D Altronate -> 2 Dehydro 3 deoxy D gluconate + H2O | cytosol | 4.2.1.7 | uxaA [b3091] | -
2-dehydro-3-deoxygluconokinase | 2 Dehydro 3 deoxy D gluconate + ATP -> 2 Dehydro 3 deoxy D gluconate 6 phosphate + ADP + H | cytosol | 2.7.1.178, 2.7.1.45 | kdgK [b3526] | -
L-arabinose isomerase | L Arabinose <-> L Ribulose | cytosol | 5.3.1.4, 5.3.1.5 | araA [b0062] | -
L-ribulokinase (L-ribulose) | ATP + L Ribulose -> ADP + H + L Ribulose 5 phosphate | cytosol | 2.7.1.16 | araB [b0063] | -
L-ribulose-phosphate 4-epimerase | L Ribulose 5 phosphate <-> D Xylulose 5 phosphate | cytosol | 5.1.3.4 | araD [b0061] or sgbE [b3583] or ulaF [b4198] | -
Cinnamate dioxygenase | trans Cinnamate + H + Nicotinamide adenine dinucleotide reduced + O2 -> cis 3 3 carboxyethenyl 3 5 cyclohexadiene 1 2 diol + NAD+ | cytosol | 1.14.12.19 | hcaE [b2538] and hcaF [b2539] and hcaC [b2540] and hcaD [b2542] | -
2,3-dihydroxycinnamate dehydrogenase | cis 3 3 carboxyethenyl 3 5 cyclohexadiene 1 2 diol + NAD+ -> 2 3 dihydroxicinnamic acid + H + Nicotinamide adenine dinucleotide reduced | cytosol | 1.3.1.87 | hcaB [b2541] | -
2,5-diketo-D-gluconate reductase | 2 5 diketo D gluconate + H + Nicotinamide adenine dinucleotide phosphate reduced -> 2 Dehydro L gulonate + NADP+ | cytosol | - | dkgB [b0207] or dkgA [b3012] | -
2-dehydro-L-gulonate reductase (NADH) | 2 Dehydro L gulonate + H + Nicotinamide adenine dinucleotide reduced -> L Idonate + NAD+ | cytosol | - | ghrB [b3553] | -
L-idonate 5-dehydrogenase | 5 Dehydro D gluconate + H + Nicotinamide adenine dinucleotide reduced <-> L Idonate + NAD+ | cytosol | 1.1.1.264, 1.1.1.366 | idnD [b4267] | -
2-dehydro-L-gulonate reductase (NADPH) | 2 Dehydro L gulonate + H + Nicotinamide adenine dinucleotide phosphate reduced -> L Idonate + NADP+ | cytosol | - | ghrB [b3553] | -
2,5-diketo-D-gluconate reductase (NADH) | 2 5 diketo D gluconate + H + Nicotinamide adenine dinucleotide reduced -> 5 Dehydro D gluconate + NAD+ | cytosol | - | ghrB [b3553] | -
L-indonate 5-dehydrogenase (NADP) | 5 Dehydro D gluconate + H + Nicotinamide adenine dinucleotide phosphate reduced -> L Idonate + NADP+ | cytosol | 1.1.1.264 | idnD [b4267] | -
2,5-diketo-D-gluconate reductase (NADPH) | 2 5 diketo D gluconate + H + Nicotinamide adenine dinucleotide phosphate reduced -> 5 Dehydro D gluconate + NADP+ | cytosol | 1.1.1, 1.1.1.215 | ghrB [b3553] | -
2,3 dioxo-L-gulonate reductase | 2 3 Dioxo L gulonate + H + Nicotinamide adenine dinucleotide reduced -> 3 Dehydro L gulonate + NAD+ | cytosol | 1.1.1.130 | yiaK [b3575] | -
L-fucose isomerase | L Fucose <-> L fuculose | cytosol | 5.3.1.3 | fucI [b2802] | -
L-fuculokinase | ATP + L fuculose -> ADP + L Fuculose 1 phosphate + H | cytosol | 2.7.1.51 | fucK [b2803] | -
Beta-fructofuranosidase | H2O + Sucrose 6 phosphate -> D Fructose + D Glucose 6 phosphate | cytosol | 3.2.1.26 | - | -
XYLI2i | D Fructose -> D Glucose | cytosol | - | xylA [b3565] | -
Fructose-1-phosphate kinase | ATP + D Fructose 1 phosphate -> ADP + D Fructose 1 6 bisphosphate + H | cytosol | 2.7.1.56 | fruK [b2168] | -
Galactarate dehydratase | D Galactarate -> 5 Dehydro 4 deoxy D glucarate + H2O | cytosol | 4.2.1.42 | garD [b3128] | -
5-dehydro-4-deoxyglucarate aldolase | 5 Dehydro 4 deoxy D glucarate -> 2 Hydroxy 3 oxopropanoate + Pyruvate | cytosol | 4.1.2.20 | garL [b3126] | -
Hydroxypyruvate isomerase | Hydroxypyruvate <-> 2 Hydroxy 3 oxopropanoate | cytosol | 5.3.1.22 | hyi [b0508] | -
Galactonate dehydratase | D Galactonate -> 2 Dehydro 3 deoxy D galactonate + H2O | cytosol | 4.2.1.140, 4.2.1.6 | b3692 | -
2-dehydro-3-deoxygalactonokinase | 2 Dehydro 3 deoxy D galactonate + ATP -> 2 Dehydro 3 deoxy D galactonate 6 phosphate + ADP + H | cytosol | 2.7.1.178, 2.7.1.58 | dgoK [b3693] | -
A-galactosidase (melibiose) | H2O + Melibiose -> D Galactose + D Glucose | cytosol | 3.2.1.22 | melA [b4119] | -
Galactokinase | ATP + D Galactose <-> ADP + alpha D Galactose 1 phosphate + H | cytosol | 2.7.1.6 | galK [b0757] or wcaK [b2045] | -
UDPglucose--hexose-1-phosphate uridylyltransferase | alpha D Galactose 1 phosphate + UDPglucose <-> D Glucose 1 phosphate + UDPgalactose | cytosol | 2.7.7.12 | galT [b0758] | -
GALU | D Glucose 1 phosphate + H + UTP <-> Diphosphate + UDPglucose | cytosol | - | galU [b1236] | -
UDPglucose 4-epimerase | UDPglucose <-> UDPgalactose | cytosol | 5.1.3.2 | galE [b0759] | -
Maltodextrin phosphorylase (maltopentaose) | Maltopentaose + Phosphate <-> D Glucose 1 phosphate + Maltotetraose | cytosol | 2.4.1.1 | malP [b3417] | -
Maltodextrin phosphorylase (maltohexaose) | Maltohexaose + Phosphate <-> D Glucose 1 phosphate + Maltopentaose | cytosol | 2.4.1.1 | malP [b3417] | -
Maltodextrin phosphorylase (maltoheptaose) | Maltoheptaose + Phosphate <-> D Glucose 1 phosphate + Maltohexaose | cytosol | 2.4.1.1 | malP [b3417] | -
Amylomaltase (maltohexaose) | Maltose + Maltohexaose -> D Glucose + Maltoheptaose | cytosol | 2.4.1.25 | malQ [b3416] | -
Maltodextrin glucosidase (maltoheptaose) | H2O + Maltoheptaose -> D Glucose + Maltohexaose | cytosol | 3.2.1.20 | malZ [b0403] | -
Maltodextrin glucosidase (maltohexaose) | H2O + Maltohexaose -> D Glucose + Maltopentaose | cytosol | 3.2.1.20 | malZ [b0403] | -
Amylomaltase (maltopentaose) | Maltose + Maltopentaose -> D Glucose + Maltohexaose | cytosol | 2.4.1.25 | malQ [b3416] | -
Maltodextrin glucosidase (maltopentaose) | H2O + Maltopentaose -> D Glucose + Maltotetraose | cytosol | 3.2.1.20, 3.2.1.74 | malZ [b0403] | -
Amylomaltase (maltotetraose) | Maltose + Maltotetraose -> D Glucose + Maltopentaose | cytosol | 2.4.1.25 | malQ [b3416] | -
Maltodextrin glucosidase (maltotetraose) | H2O + Maltotetraose -> D Glucose + Maltotriose | cytosol | - | malZ [b0403] | -
Amylomaltase (maltotriose) | Maltose + Maltotriose -> D Glucose + Maltotetraose | cytosol | 2.4.1.25 | malQ [b3416] | -
Maltodextrin glucosidase (maltotriose) | H2O + Maltotriose -> D Glucose + Maltose | cytosol | 3.2.1.20 | malZ [b0403] | -
Glucarate dehydratase | D Glucarate -> 5 Dehydro 4 deoxy D glucarate + H2O | cytosol | 4.2.1.40 | gudD [b2787] or gudX [b2788] | -
Galactitol-1-phosphate dehydrogenase | Galactitol 1 phosphate + NAD+ <-> H + Nicotinamide adenine dinucleotide reduced + D Tagatose 6 phosphate | cytosol | 1.1.1.251, 1.1.1. | gatD [b2091] | -
Phosphofructokinase | ATP + D Tagatose 6 phosphate -> ADP + H + D Tagatose 1 6 biphosphate | cytosol | 2.7.1.11, 2.7.1.144, 2.7.1.56 | pfkB [b1723] or fruK [b2168] or (kbaZ [b3132] and kbaY [b3137]) | -
Glucuronate isomerase (D-glucuronate) | D Glucuronate <-> D Fructuronate | cytosol | 5.3.1.12 | uxaC [b3092] | -
Mannonate oxidoreductase | D Mannonate + NAD+ <-> D Fructuronate + H + Nicotinamide adenine dinucleotide reduced | cytosol | 1.1.1.57 | uxuB [b4323] | -
Glucuronate isomerase (D-galacturonate) | D Galacturonate <-> D Tagaturonate | cytosol | 5.3.1.12 | uxaC [b3092] | -
Tagaturonate reductase | D Altronate + NAD+ <-> H + Nicotinamide adenine dinucleotide reduced + D Tagaturonate | cytosol | 1.1.1.58 | uxaB [b1521] | -
Hydroxypyruvate reductase (NADH) | H + Hydroxypyruvate + Nicotinamide adenine dinucleotide reduced -> R Glycerate + NAD+ | cytosol | 1.1.1.26, 1.1.1.29, 1.1.1.81 | ghrA [b1033] or ghrB [b3553] | -
Hydroxypyruvate reductase (NADPH) | H + Hydroxypyruvate + Nicotinamide adenine dinucleotide phosphate reduced -> R Glycerate + NADP+ | cytosol | 1.1.1, 1.1.1.79, 1.1.1.81 | ghrA [b1033] or ghrB [b3553] | -
3-keto-L-gulonate 6-phosphate decarboxylase | 3 keto L gulonate 6 phosphate + H -> CO2 + L Xylulose 5 phosphate | cytosol | 4.1.1.85 | ulaD [b4196] or sgbH [b3581] | -
L-xylulose 5-phosphate 3-epimerase | L Xylulose 5 phosphate -> L Ribulose 5 phosphate | cytosol | 5.-.-.-, 5.1.3.22 | ulaE [b4197] | -
B-galactosidase | H2O + Lactose -> D Galactose + D Glucose | cytosol | 3.2.1.108, 3.2.1.23 | lacZ [b0344] or bglX [b2132] | -
D-mannonate hydrolyase | D Mannonate -> 2 Dehydro 3 deoxy D gluconate + H2O | cytosol | 4.2.1.8 | uxuA [b4322] | -
2-Oxobutanoate formate lyase | 2 Oxobutanoate + CoA -> Formate + Propanoyl CoA | cytosol | 2.3.1, 2.3.1.54 | tdcE [b3114] or (pflA [b0902] and pflB [b0903]) | -
Phenethylamine oxidase | H2O + O2 + Phenethylamine -> Hydrogen peroxide + Ammonium + Phenylacetaldehyde | cytosol | 1.4.3.21, 1.4.3.22, 1.4.3.4 | tynA [b1386] | -
ALDD19x | H2O + NAD+ + Phenylacetaldehyde -> 2 H + Nicotinamide adenine dinucleotide reduced + Phenylacetic acid | cytosol | - | feaB [b1385] | -
Phenylacetate-CoA ligase | ATP + CoA + Phenylacetic acid -> AMP + Phenylacetyl CoA + Diphosphate | cytosol | 6.2.1.30 | paaK [b1398] | -
Phosphoglycolate phosphatase | 2 Phosphoglycolate + H2O -> Glycolate + Phosphate | cytosol | 3.1.3.18 | gph [b3385] | -
Glycolate oxidase | Glycolate + Ubiquinone 8 -> Glyoxylate + Ubiquinol 8 | cytosol | - | b2978 and glcD [b2979] | -
Glycolate oxidase | Glycolate + Menaquinone 8 -> Glyoxylate + Menaquinol 8 | cytosol | - | b2978 and glcD [b2979] | -
Glycolate oxidase | 2 Demethylmenaquinone 8 + Glycolate -> 2 Demethylmenaquinol 8 + Glyoxylate | cytosol | - | b2978 and glcD [b2979] | -
Phosphomannomutase | D Mannose 1 phosphate <-> D Mannose 6 phosphate | cytosol | 5.4.2.8 | cpsG [b2048] | -
Phosphopentomutase | alpha D Ribose 1 phosphate <-> alpha D Ribose 5 phosphate | cytosol | 5.4.2, 5.4.2.2, 5.4.2.7 | deoB [b4383] or yhfW [b3380] | -
Phosphopentomutase 2 (deoxyribose) | 2 Deoxy D ribose 1 phosphate <-> 2 Deoxy D ribose 5 phosphate | cytosol | 5.4.2.7 | deoB [b4383] | -
Deoxyribose-phosphate aldolase | 2 Deoxy D ribose 5 phosphate -> Acetaldehyde + Glyceraldehyde 3 phosphate | cytosol | 4.1.2.4 | deoC [b4381] | -
Phenylpropanoate Dioxygenase | H + Nicotinamide adenine dinucleotide reduced + O2 + Phenylpropanoate -> cis 3 3 carboxyethyl 3 5 cyclohexadiene 1 2 diol + NAD+ | cytosol | 1.14.12.19 | hcaE [b2538] and hcaF [b2539] and hcaC [b2540] and hcaD [b2542] | -
2,3-dihydroxyphenylpropionate dehydrogenase | cis 3 3 carboxyethyl 3 5 cyclohexadiene 1 2 diol + NAD+ -> 3 2 3 Dihydroxyphenyl propanoate + H + Nicotinamide adenine dinucleotide reduced | cytosol | 1.3.1.87 | hcaB [b2541] | -
Ribokinase | ATP + D Ribose -> ADP + H + alpha D Ribose 5 phosphate | cytosol | 2.7.1.15 | rbsK [b3752] | -
L-rhamnose isomerase | L Rhamnose <-> L Rhamnulose | cytosol | 5.3.1.14 | rhaA [b3903] | -
Rhamnulokinase | ATP + L Rhamnulose -> ADP + H + L Rhamnulose 1 phosphate | cytosol | 2.7.1.5 | rhaB [b3904] | -
L(+)-tartrate dehydratase | L tartrate -> H2O + Oxaloacetate | cytosol | 4.2.1.32 | ttdA [b3061] and ttdB [b3062] | -
Taurine dioxygenase | 2 Oxoglutarate + O2 + Taurine -> Aminoacetaldehyde + CO2 + H + Sulfite + Succinate | cytosol | 1.14.11.17 | tauD [b0368] | -
Alpha,alpha-trehalase | H2O + Trehalose -> 2 D Glucose | extracellular space | 3.2.1.28 | treA [b1197] | -
Xylose isomerase | D Xylose <-> D Xylulose | cytosol | 5.3.1.5 | xylA [b3565] | -
Xylulokinase | ATP + D Xylulose -> ADP + H + D Xylulose 5 phosphate | cytosol | 2.7.1.17 | xylB [b3564] | -

Subsystem: Alternate Carbon Metabolism